Transport, Outer Membrane in an organism or community that the file does not name
Subsystem of ProkkaHalomonasModel (EnuhBlaise/Halomonas-elongata-Genome-Scale-Model), a genome-scale metabolic model of an organism or community that the file does not name. It holds 20 reactions and 4 genes.
The model file names no subsystems; reactions are grouped by the subsystem or pathway that their identifiers have in BiGG, VMH, KEGG or MetaCyc, so a group may be only a fragment of its pathway.

1. 3,4DHBZt2 (3_4DHBZt2)
   3,4-Dihydroxybenzoate [extracellular space] ⇌ 3,4-Dihydroxybenzoate [periplasm]

2. 3-methylbutanoic acid transport via diffusion (extracellular to periplasm) (3MBtex)
   3-Methylbutanoic acid [extracellular space] ⇌ 3-Methylbutanoic acid [periplasm]
   Genes: JKPJFFLP_00759

3. 4-hydroxybenzaldehyde transport via diffusion (extracellular to periplasm) (4HBALDtex)
   4-Hydroxybenzaldehyde [extracellular space] ⇌ 4-Hydroxybenzaldehyde [periplasm]
   Genes: JKPJFFLP_00759

4. 4-Hydroxybenzoate transport (extracellular) (4HBZtex)
   4-Hydroxybenzoate [extracellular space] ⇌ 4-Hydroxybenzoate [periplasm]
   Genes: JKPJFFLP_00759

5. N-acetylneuraminate transport via diffusion (extracellular to periplasm) (ACNAMtex)
   N-Acetylneuraminate [extracellular space] ⇌ N-Acetylneuraminate [periplasm]

6. Benzoate transport via diffusion (extracellular to periplasm) (BZtex)
   Benzoate [extracellular space] ⇌ Benzoate [periplasm]
   Genes: JKPJFFLP_00759

7. Catechol transport via diffusion  extracellular to periplasm (CATECHOLtex)
   Catechol [extracellular space] ⇌ Catechol [periplasm]

8. Cromate transport via diffusion (extracellular to periplasm) (CRO4tex)
   Chromate [extracellular space] ⇌ Chromate [periplasm]
   Genes: JKPJFFLP_00759

9. Fe-enterobactin transport via ton system (extracellular) (FEENTERtonex)
   Fe-enterobactin [extracellular space] + H+ [periplasm] → H+ [cytosol] + Fe-enterobactin [periplasm]

10. Guanine transport via diffusion (extracellular to periplasm) (GUAtex)
   Guanine [extracellular space] ⇌ Guanine [periplasm]
   Genes: JKPJFFLP_00759

11. 4-hydroxyphenylacetate transport via diffusion (extracellular to periplasm) (HPAtex)
   4-Hydroxyphenylacetate [extracellular space] ⇌ 4-Hydroxyphenylacetate [periplasm]

12. L-cysteate transport via ABC system  (extracellular to periplasm) (LCYSTtex)
   L-Cysteate [extracellular space] ⇌ L-Cysteate [periplasm]
   Genes: JKPJFFLP_00759

13. Maltohexaose transport via diffusion (extracellular to periplasm) irreversible (MALTHXtexi)
   Maltohexaose [extracellular space] → Maltohexaose [periplasm]

14. Oxalate:Formate antiporter (extracellular to periplasm) (OXFOtex)
   Oxalate [extracellular space] ⇌ Oxalate [periplasm]
   Genes: JKPJFFLP_00759

15. Salmochelin S4 Fe III transport via ton system extracellular (SALCHS4FEtonex)
   H+ [periplasm] + Salmochelin-S4-Fe-III [extracellular space] → H+ [cytosol] + Salmochelin-S4-Fe-III [periplasm]
   Genes: JKPJFFLP_04483

16. Toluene  outer membrane porin transport (TOLtex)
   Toluene [extracellular space] ⇌ Toluene [periplasm]
   Genes: JKPJFFLP_00759

17. Novobiocin transport via diffusion (extracellular to periplasm) (NOVBCNtex)
   Novobiocin [extracellular space] ⇌ Novobiocin [periplasm]
   Genes: none (spontaneous)

18. Novobiocin transport via TolC system (NOVBCNtpp)
   H+ [periplasm] + Novobiocin [periplasm] → H+ [cytosol] + Novobiocin [extracellular space]
   Genes: JKPJFFLP_02147 or JKPJFFLP_02148 or (JKPJFFLP_02147 and JKPJFFLP_02148)

19. Rifampin transport via diffusion (extracellular to periplasm) (RFAMPtex)
   Rifampin [extracellular space] ⇌ Rifampin [periplasm]
   Genes: none (spontaneous)

20. Rifampin transport via TolC system (RFAMPtpp)
   H+ [periplasm] + Rifampin [periplasm] → H+ [cytosol] + Rifampin [extracellular space]
   Genes: JKPJFFLP_02147 or JKPJFFLP_02148 or (JKPJFFLP_02147 and JKPJFFLP_02148)

Genes: JKPJFFLP_00759, JKPJFFLP_02147, JKPJFFLP_02148, JKPJFFLP_04483